# Metabolic pathways - Deinococcus aetherius (part 2 of 7)
KEGG pathway dah01100
Organism: Deinococcus aetherius (Prokaryotes > Bacteria > Deinococcota > Deinococcus)
The steps and any description are KEGG's general ones. This genome's genes are matched to them by orthology.
Only part of this genome's gene assignments is listed here.

## Shikimate pathway, phosphoenolpyruvate + erythrose-4P => chorismate (module M00022, complete in this genome)
2. 2-Dehydro-3-deoxy-D-arabino-heptonate 7-phosphate <=> 3-Dehydroquinate. 2-Dehydro-3-deoxy-D-arabino-heptonate 7-phosphate <=> 3-Dehydroquinate + Orthophosphate (R03083, EC 4.2.3.4). Catalysed by 3-dehydroquinate synthase: aroB (DAETH_24660).
3. 3-Dehydroquinate <=> 3-Dehydroshikimate. 3-Dehydroquinate <=> 3-Dehydroshikimate + H2O (R03084, EC 4.2.1.10). Catalysed by 3-dehydroquinate dehydratase II: aroQ (DAETH_24670).
4. 3-Dehydroshikimate <=> Shikimate. Shikimate + NADP+ <=> 3-Dehydroshikimate + NADPH + H+ (R02413, EC 1.1.1.25). Catalysed by shikimate dehydrogenase: aroE_2 (DAETH_25110).
5. Shikimate <=> Shikimate 3-phosphate. ATP + Shikimate <=> ADP + Shikimate 3-phosphate (R02412, EC 2.7.1.71). Catalysed by shikimate kinase: DAETH_24650.
6. Shikimate 3-phosphate <=> 5-O-(1-Carboxyvinyl)-3-phosphoshikimate. Phosphoenolpyruvate + Shikimate 3-phosphate <=> Orthophosphate + 5-O-(1-Carboxyvinyl)-3-phosphoshikimate (R03460, EC 2.5.1.19). Catalysed by 3-phosphoshikimate 1-carboxyvinyltransferase: aroA (DAETH_17520).
7. 5-O-(1-Carboxyvinyl)-3-phosphoshikimate <=> Chorismate. 5-O-(1-Carboxyvinyl)-3-phosphoshikimate <=> Chorismate + Orthophosphate (R01714, EC 4.2.3.5). Catalysed by chorismate synthase: aroC (DAETH_24640).

## Citrate cycle, first carbon oxidation, oxaloacetate => 2-oxoglutarate (module M00010, complete in this genome)
1. Oxaloacetate + Acetyl-CoA <=> Citrate. Citrate + CoA <=> Acetyl-CoA + H2O + Oxaloacetate (R00351, EC 2.3.3.1, 2.3.3.3, 2.3.3.5). Catalysed by citrate synthase: DAETH_04820, gltA (DAETH_20480); citrate (Re)-synthase: DAETH_04810.
2. Citrate <=> Isocitrate. Citrate <=> cis-Aconitate + H2O (R01325, EC 4.2.1.3). Catalysed by aconitate hydratase: acn (DAETH_09320). Then: Isocitrate <=> cis-Aconitate + H2O (R01900, EC 4.2.1.3). Catalysed by aconitate hydratase: acn. Alternatively: Citrate <=> Isocitrate (R01324, EC 4.2.1.3). Catalysed by aconitate hydratase: acn.
3. Isocitrate <=> 2-Oxoglutarate. Isocitrate + NADP+ <=> Oxalosuccinate + NADPH + H+ (R01899, EC 1.1.1.42). Catalysed by isocitrate dehydrogenase: DAETH_14670, leuB_2 (DAETH_26270). Then: Oxalosuccinate <=> 2-Oxoglutarate + CO2 (R00268, EC 1.1.1.42). Catalysed by isocitrate dehydrogenase: DAETH_14670, leuB_2. Alternatively: Isocitrate + NADP+ <=> 2-Oxoglutarate + CO2 + NADPH + H+ (R00267, EC 1.1.1.42). Catalysed by isocitrate dehydrogenase: DAETH_14670, leuB_2.

## UDP-MurNAc biosynthesis, Fru-6P => UDP-MurNAc (module M00995, complete in this genome)
1. D-Fructose 6-phosphate <=> D-Glucosamine 6-phosphate. L-Glutamine + D-Fructose 6-phosphate <=> L-Glutamate + D-Glucosamine 6-phosphate (R00768, EC 2.6.1.16). Catalysed by glutamine---fructose-6-phosphate transaminase (isomerizing): glmS (DAETH_31850), DAETH_34170.
2. D-Glucosamine 6-phosphate <=> alpha-D-Glucosamine 1-phosphate. alpha-D-Glucosamine 1-phosphate <=> D-Glucosamine 6-phosphate (R02060, EC 5.4.2.10). Catalysed by phosphoglucosamine mutase: glmM (DAETH_09540).
3. alpha-D-Glucosamine 1-phosphate <=> N-Acetyl-alpha-D-glucosamine 1-phosphate. Acetyl-CoA + alpha-D-Glucosamine 1-phosphate <=> CoA + N-Acetyl-alpha-D-glucosamine 1-phosphate (R05332, EC 2.3.1.157). Catalysed by bifunctional UDP-N-acetylglucosamine pyrophosphorylase / glucosamine-1-phosphate N-acetyltransferase: glmU (DAETH_24010).
4. N-Acetyl-alpha-D-glucosamine 1-phosphate <=> UDP-N-acetyl-alpha-D-glucosamine. UTP + N-Acetyl-alpha-D-glucosamine 1-phosphate <=> Diphosphate + UDP-N-acetyl-alpha-D-glucosamine (R00416, EC 2.7.7.23). Catalysed by bifunctional UDP-N-acetylglucosamine pyrophosphorylase / glucosamine-1-phosphate N-acetyltransferase: glmU.
5. UDP-N-acetyl-alpha-D-glucosamine <=> UDP-N-acetyl-3-(1-carboxyvinyl)-D-glucosamine. Phosphoenolpyruvate + UDP-N-acetyl-alpha-D-glucosamine <=> UDP-N-acetyl-3-(1-carboxyvinyl)-D-glucosamine + Orthophosphate (R00660, EC 2.5.1.7). Catalysed by UDP-N-acetylglucosamine 1-carboxyvinyltransferase: murA (DAETH_12090).
6. UDP-N-acetyl-3-(1-carboxyvinyl)-D-glucosamine <=> UDP-N-acetylmuramate. UDP-N-acetylmuramate + NAD+ <=> UDP-N-acetyl-3-(1-carboxyvinyl)-D-glucosamine + NADH + H+ (R03191, EC 1.3.1.98). Catalysed by UDP-N-acetylmuramate dehydrogenase: murB (DAETH_07190). Alternatively: UDP-N-acetylmuramate + NADP+ <=> UDP-N-acetyl-3-(1-carboxyvinyl)-D-glucosamine + NADPH + H+ (R03192, EC 1.3.1.98). Catalysed by UDP-N-acetylmuramate dehydrogenase: murB.

## Tryptophan biosynthesis, chorismate => tryptophan (module M00023, complete in this genome)
1. Chorismate <=> Anthranilate. Chorismate + Ammonia <=> Anthranilate + Pyruvate + H2O (R00985, EC 4.1.3.27). Catalysed by anthranilate synthase component I: DAETH_17790; anthranilate synthase component II: DAETH_17770. Alternatively: Chorismate + L-Glutamine <=> Anthranilate + Pyruvate + L-Glutamate (R00986, EC 4.1.3.27). Catalysed by anthranilate synthase component I: DAETH_17790; anthranilate synthase component II: DAETH_17770.
2. Anthranilate <=> N-(5-Phospho-D-ribosyl)anthranilate. N-(5-Phospho-D-ribosyl)anthranilate + Diphosphate <=> Anthranilate + 5-Phospho-alpha-D-ribose 1-diphosphate (R01073, EC 2.4.2.18). Catalysed by anthranilate phosphoribosyltransferase: trpD (DAETH_17760).
3. N-(5-Phospho-D-ribosyl)anthranilate <=> 1-(2-Carboxyphenylamino)-1-deoxy-D-ribulose 5-phosphate (R03509, EC 5.3.1.24). Catalysed by phosphoribosylanthranilate isomerase: trpF (DAETH_00590).
4. 1-(2-Carboxyphenylamino)-1-deoxy-D-ribulose 5-phosphate <=> Indoleglycerol phosphate. 1-(2-Carboxyphenylamino)-1-deoxy-D-ribulose 5-phosphate <=> Indoleglycerol phosphate + CO2 + H2O (R03508, EC 4.1.1.48). Catalysed by indole-3-glycerol phosphate synthase: trpC (DAETH_06750).
5. Indoleglycerol phosphate <=> L-Tryptophan. L-Serine + Indoleglycerol phosphate <=> L-Tryptophan + D-Glyceraldehyde 3-phosphate + H2O (R02722, EC 4.2.1.20). Catalysed by tryptophan synthase alpha chain: trpA (DAETH_13220); tryptophan synthase beta chain: trpB (DAETH_13210).

## Pyrimidine degradation, uracil => beta-alanine, thymine => 3-aminoisobutanoate (module M00046, complete in this genome)
1. Uracil <=> 5,6-Dihydrouracil. 5,6-Dihydrouracil + NAD+ <=> Uracil + NADH + H+ (R00977, EC 1.3.1.1). Catalysed by dihydropyrimidine dehydrogenase (NAD+) subunit PreT: DAETH_43410; dihydropyrimidine dehydrogenase (NAD+) subunit PreA: DAETH_43400.
2. 5,6-Dihydrouracil <=> 3-Ureidopropionate. 5,6-Dihydrouracil + H2O <=> 3-Ureidopropionate (R02269, EC 3.5.2.2). Catalysed by dihydropyrimidinase: dht (DAETH_43370).
3. 3-Ureidopropionate <=> beta-Alanine. 3-Ureidopropionate + H2O <=> beta-Alanine + CO2 + Ammonia (R00905, EC 3.5.1.6). Catalysed by beta-ureidopropionase / N-carbamoyl-L-amino-acid hydrolase: DAETH_43320.
4. New starting compound: Thymine <=> (R)-5,6-Dihydrothymine. (R)-5,6-Dihydrothymine + NAD+ <=> Thymine + NADH + H+ (R11026, EC 1.3.1.1). Catalysed by dihydropyrimidine dehydrogenase (NAD+) subunit PreT: DAETH_43410; dihydropyrimidine dehydrogenase (NAD+) subunit PreA: DAETH_43400.
5. (R)-5,6-Dihydrothymine <=> (R)-3-Ureidoisobutyrate. (R)-5,6-Dihydrothymine + H2O <=> (R)-3-Ureidoisobutyrate (R03055, EC 3.5.2.2). Catalysed by dihydropyrimidinase: dht.
6. (R)-3-Ureidoisobutyrate <=> (R)-3-Amino-2-methylpropanoate. (R)-3-Ureidoisobutyrate + H2O <=> (R)-3-Amino-2-methylpropanoate + CO2 + Ammonia (R04666, EC 3.5.1.6). Catalysed by beta-ureidopropionase / N-carbamoyl-L-amino-acid hydrolase: DAETH_43320.

## Glyoxylate cycle (module M00012, complete in this genome)
1. Acetyl-CoA + Oxaloacetate <=> Citrate. Reaction R00351 (DAETH_04820, gltA, DAETH_04810), as in step 1 of module M00010.
2. Citrate <=> cis-Aconitate. Reaction R01325 (acn), as in step 2 of module M00010.
3. cis-Aconitate <=> Isocitrate. Reaction R01900 (acn), as in step 2 of module M00010.
4. Isocitrate <=> Glyoxylate. Isocitrate <=> Succinate + Glyoxylate (R00479, EC 4.1.3.1). Catalysed by isocitrate/methylisocitrate lyase: DAETH_17440.
5. Acetyl-CoA + Glyoxylate <=> (S)-Malate. (S)-Malate + CoA <=> Acetyl-CoA + H2O + Glyoxylate (R00472, EC 2.3.3.9). Catalysed by malate synthase: DAETH_43700, DAETH_43750.
6. (S)-Malate <=> Oxaloacetate. (S)-Malate + NAD+ <=> Oxaloacetate + NADH + H+ (R00342, EC 1.1.1.37). Catalysed by malate dehydrogenase: mdh (DAETH_05500).

## Threonine biosynthesis, aspartate => homoserine => threonine (module M00018, complete in this genome)
1. L-Aspartate <=> 4-Phospho-L-aspartate. ATP + L-Aspartate <=> ADP + 4-Phospho-L-aspartate (R00480, EC 2.7.2.4). Catalysed by aspartate kinase: DAETH_15710.
2. 4-Phospho-L-aspartate <=> L-Aspartate 4-semialdehyde. L-Aspartate 4-semialdehyde + Orthophosphate + NADP+ <=> 4-Phospho-L-aspartate + NADPH + H+ (R02291, EC 1.2.1.11). Catalysed by aspartate-semialdehyde dehydrogenase: asd (DAETH_29420), DAETH_44690.
3. L-Aspartate 4-semialdehyde <=> L-Homoserine. L-Homoserine + NAD+ <=> L-Aspartate 4-semialdehyde + NADH + H+ (R01773, EC 1.1.1.3). Catalysed by homoserine dehydrogenase: DAETH_23780. Alternatively: L-Homoserine + NADP+ <=> L-Aspartate 4-semialdehyde + NADPH + H+ (R01775, EC 1.1.1.3). Catalysed by homoserine dehydrogenase: DAETH_23780.
4. L-Homoserine <=> O-Phospho-L-homoserine. ATP + L-Homoserine <=> ADP + O-Phospho-L-homoserine (R01771, EC 2.7.1.39). Catalysed by homoserine kinase: thrB (DAETH_00750).
5. O-Phospho-L-homoserine <=> L-Threonine. O-Phospho-L-homoserine + H2O <=> L-Threonine + Orthophosphate (R01466, EC 4.2.3.1). Catalysed by threonine synthase: thrC (DAETH_00760).

## Lycopene biosynthesis, geranylgeranyl-PP => lycopene (module M00097, complete in this genome)
1. Geranylgeranyl diphosphate <=> Prephytoene diphosphate. 2 Geranylgeranyl diphosphate <=> Diphosphate + Prephytoene diphosphate (R02065, EC 2.5.1.32). Catalysed by 15-cis-phytoene synthase: DAETH_11070.
2. Prephytoene diphosphate <=> 15-cis-Phytoene. Prephytoene diphosphate <=> Diphosphate + 15-cis-Phytoene (R04218, EC 2.5.1.32). Catalysed by 15-cis-phytoene synthase: DAETH_11070.
3. 15-cis-Phytoene <=> 15,9'-dicis-Phytofluene. Reaction R09653.
4. 15,9'-dicis-Phytofluene <=> 9,15,9'-tricis-zeta-Carotene. Reaction R09654.
5. 9,15,9'-tricis-zeta-Carotene <=> 9,9'-dicis-zeta-Carotene. Reaction R09655.
6. 9,9'-dicis-zeta-Carotene <=> 7,9,9'-tricis-Neurosporene. Reaction R09656.
7. 7,9,9'-tricis-Neurosporene <=> 7,9,7',9'-tetracis-Lycopene. Reaction R09658.
8. 7,9,7',9'-tetracis-Lycopene <=> Lycopene. Reaction R07512.
9. From the product of step 2: 15-cis-Phytoene <=> all-trans-Phytofluene. 15-cis-Phytoene + Acceptor <=> all-trans-Phytofluene + Reduced acceptor (R09692, EC 1.3.99.28, 1.3.99.29, 1.3.99.31). Catalysed by phytoene desaturase: DAETH_11080.
10. all-trans-Phytofluene <=> all-trans-zeta-Carotene. all-trans-Phytofluene + Acceptor <=> all-trans-zeta-Carotene + Reduced acceptor (R04787, EC 1.3.99.28, 1.3.99.29, 1.3.99.31). Catalysed by phytoene desaturase: DAETH_11080.
11. all-trans-zeta-Carotene <=> all-trans-Neurosporene. all-trans-zeta-Carotene + Reduced acceptor + Oxygen <=> all-trans-Neurosporene + 2 H2O + Acceptor (R04798, EC 1.3.99.26, 1.3.99.28, 1.3.99.31). Catalysed by phytoene desaturase: DAETH_11080.
12. all-trans-Neurosporene <=> Lycopene. all-trans-Neurosporene + Reduced acceptor + Oxygen <=> Lycopene + Acceptor + 2 H2O (R04800, EC 1.3.99.26, 1.3.99.31). Catalysed by phytoene desaturase: DAETH_11080.

## Trehalose biosynthesis, D-glucose-1P => trehalose (module M00565, complete in this genome)
1. D-Glucose 1-phosphate <=> ADP-glucose. ATP + D-Glucose 1-phosphate <=> Diphosphate + ADP-glucose (R00948, EC 2.7.7.27). Catalysed by glucose-1-phosphate adenylyltransferase: glgC (DAETH_12710), DAETH_24350.
2. ADP-glucose <=> Amylose. ADP-glucose + Amylose <=> ADP + Amylose (R02421, EC 2.4.1.21). Catalysed by starch synthase: glgA (DAETH_24220).
3. Amylose <=> Starch (R02110, EC 2.4.1.18). Catalysed by 1,4-alpha-glucan branching enzyme: glgB (DAETH_17850).
4. Starch <=> Maltodextrin. Starch + n H2O <=> (n+1) Maltodextrin (R11261, EC 3.2.1.68). Catalysed by isoamylase: DAETH_11270.
5. Maltodextrin <=> 1-alpha-D-[(1->4)-alpha-D-Glucosyl](n-1)-alpha-D-glucopyranoside (R01824, EC 5.4.99.15). Catalysed by (1->4)-alpha-D-glucan 1-alpha-D-glucosylmutase: DAETH_11250.
6. 1-alpha-D-[(1->4)-alpha-D-Glucosyl](n-1)-alpha-D-glucopyranoside <=> alpha,alpha-Trehalose. 1-alpha-D-[(1->4)-alpha-D-Glucosyl](n-1)-alpha-D-glucopyranoside + H2O <=> alpha,alpha-Trehalose + Maltodextrin (R11256, EC 3.2.1.141). Catalysed by maltooligosyltrehalose trehalohydrolase: treZ (DAETH_11260).

## Adenine ribonucleotide degradation, AMP => Urate (module M00958, complete in this genome)
1. AMP <=> IMP. Reaction R00181.
2. IMP <=> Inosine. IMP + H2O <=> Inosine + Orthophosphate (R01126, EC 3.1.3.5). Catalysed by 5'-nucleotidase: DAETH_14840; 5'/3'-nucleotidase: surE (DAETH_31750); 5'-nucleotidase / UDP-sugar diphosphatase: DAETH_35300.
3. From the substrate of step 1: AMP <=> Adenosine. AMP + H2O <=> Adenosine + Orthophosphate (R00183, EC 3.1.3.5). Catalysed by 5'-nucleotidase: DAETH_14840; 5'/3'-nucleotidase: surE; 5'-nucleotidase / UDP-sugar diphosphatase: DAETH_35300.
4. Adenosine <=> Inosine. Adenosine + H2O <=> Inosine + Ammonia (R01560, EC 3.5.4.4). Catalysed by purine-nucleoside/S-methyl-5'-thioadenosine phosphorylase / adenosine deaminase: DAETH_01860.
5. Inosine <=> Hypoxanthine. Inosine + Orthophosphate <=> Hypoxanthine + alpha-D-Ribose 1-phosphate (R01863, EC 2.4.2.1). Catalysed by purine-nucleoside phosphorylase: DAETH_21280, DAETH_24980; purine-nucleoside/S-methyl-5'-thioadenosine phosphorylase / adenosine deaminase: DAETH_01860.
6. Hypoxanthine <=> Xanthine. Hypoxanthine + NAD+ + H2O <=> Xanthine + NADH + H+ (R01768, EC 1.17.1.4). Catalysed by xanthine dehydrogenase small subunit: DAETH_43610; xanthine dehydrogenase large subunit: DAETH_43620.
7. Xanthine <=> Urate. Xanthine + NAD+ + H2O <=> Urate + NADH + H+ (R02103, EC 1.17.1.4). Catalysed by xanthine dehydrogenase small subunit: DAETH_43610; xanthine dehydrogenase large subunit: DAETH_43620.

## Menaquinone biosynthesis, futalosine pathway (module M00930, complete in this genome)
1. Chorismate <=> 3-[(1-Carboxyvinyl)oxy]benzoate. Chorismate <=> 3-[(1-Carboxyvinyl)oxy]benzoate + H2O (R10666, EC 4.2.1.151). Catalysed by chorismate dehydratase: mqnA (DAETH_29530).
2. 3-[(1-Carboxyvinyl)oxy]benzoate <=> 6-Amino-6-deoxyfutalosine. S-Adenosyl-L-methionine + 3-[(1-Carboxyvinyl)oxy]benzoate + H2O <=> 6-Amino-6-deoxyfutalosine + L-Methionine + HCO3- (R10667, EC 2.5.1.120). Catalysed by aminodeoxyfutalosine synthase: mqnE (DAETH_29500).
3. 6-Amino-6-deoxyfutalosine <=> Futalosine. 6-Amino-6-deoxyfutalosine + H2O <=> Futalosine + Ammonia (R10695, EC 3.5.4.40). Catalysed by aminodeoxyfutalosine deaminase: DAETH_23210.
4. Futalosine <=> Dehypoxanthine futalosine. Futalosine + H2O <=> Dehypoxanthine futalosine + Hypoxanthine (R08587, EC 3.2.2.26). Catalysed by futalosine hydrolase: mqnB (DAETH_28380).
5. Dehypoxanthine futalosine <=> Cyclic dehypoxanthine futalosine. Dehypoxanthine futalosine + S-Adenosyl-L-methionine <=> Cyclic dehypoxanthine futalosine + 5'-Deoxyadenosine + L-Methionine (R08588, EC 1.21.98.1). Catalysed by cyclic dehypoxanthinyl futalosine synthase: mqnC (DAETH_24390).
6. Cyclic dehypoxanthine futalosine <=> 1,4-Dihydroxy-6-naphthoate. Cyclic dehypoxanthine futalosine <=> 1,4-Dihydroxy-6-naphthoate + Glycerone (R08589, EC 4.1.99.29). Catalysed by 5,8-dihydroxy-2-naphthoate synthase: mqnD (DAETH_25250).

## Lysine biosynthesis, mediated by LysW, 2-aminoadipate => lysine (module M00031, complete in this genome)
1. L-2-Aminoadipate <=> LysW-gamma-L-alpha-aminoadipate. L-2-Aminoadipate + alpha-Aminoadipate carrier protein LysW + ATP <=> LysW-gamma-L-alpha-aminoadipate + ADP + Orthophosphate (R09775, EC 6.3.2.43). Catalysed by [lysine-biosynthesis-protein LysW]---L-2-aminoadipate ligase: DAETH_14790.
2. LysW-gamma-L-alpha-aminoadipate <=> LysW-gamma-L-alpha-aminoadipyl 6-phosphate. LysW-gamma-L-alpha-aminoadipate + ATP <=> LysW-gamma-L-alpha-aminoadipyl 6-phosphate + ADP (R09776, EC 2.7.2.17). Catalysed by [amino group carrier protein]-L-2-aminoadipate/L-glutamate 6-kinase: DAETH_14530.
3. LysW-gamma-L-alpha-aminoadipyl 6-phosphate <=> LysW-gamma-L-alpha-aminoadipate 6-semialdehyde. LysW-gamma-L-alpha-aminoadipyl 6-phosphate + NADPH + H+ <=> LysW-gamma-L-alpha-aminoadipate 6-semialdehyde + NADP+ + Orthophosphate (R09777, EC 1.2.1.103). Catalysed by [amino group carrier protein]-6-phospho-L-2-aminoadipate/5-phospho-L-glutamate reductase: argC1 (DAETH_16370).
4. LysW-gamma-L-alpha-aminoadipate 6-semialdehyde <=> LysW-gamma-L-lysine. LysW-gamma-L-alpha-aminoadipate 6-semialdehyde + L-Glutamate <=> LysW-gamma-L-lysine + 2-Oxoglutarate (R09778, EC 2.6.1.118). Catalysed by [amino-group carrier protein]-gamma-(L-lysyl/L-ornithyl)-L-glutamate aminotransferase: argD_2 (DAETH_22810).
5. LysW-gamma-L-lysine <=> L-Lysine. LysW-gamma-L-lysine + H2O <=> L-Lysine + alpha-Aminoadipate carrier protein LysW (R09779, EC 3.5.1.130). Catalysed by [amino group carrier protein]-lysine/ornithine hydrolase: lysK (DAETH_12030).

## Guanine ribonucleotide biosynthesis, IMP => GDP,GTP (module M00050, complete in this genome)
1. IMP <=> Xanthosine 5'-phosphate. IMP + NAD+ + H2O <=> Xanthosine 5'-phosphate + NADH + H+ (R01130, EC 1.1.1.205). Catalysed by IMP dehydrogenase: DAETH_20390.
2. Xanthosine 5'-phosphate <=> GMP. ATP + Xanthosine 5'-phosphate + Ammonia <=> AMP + Diphosphate + GMP (R01230, EC 6.3.5.2). Catalysed by GMP synthase (glutamine-hydrolysing): guaA (DAETH_07980). Alternatively: ATP + Xanthosine 5'-phosphate + L-Glutamine + H2O <=> AMP + Diphosphate + GMP + L-Glutamate (R01231, EC 6.3.5.2). Catalysed by GMP synthase (glutamine-hydrolysing): guaA.
3. GMP <=> GDP. ATP + GMP <=> ADP + GDP (R00332, EC 2.7.4.8). Catalysed by guanylate kinase: gmk (DAETH_00090).
4. GDP <=> GTP. ATP + GDP <=> ADP + GTP (R00330, EC 2.7.4.6). Catalysed by nucleoside-diphosphate kinase: ndk (DAETH_09240).

## Pyrimidine ribonucleotide biosynthesis, UMP => UDP/UTP,CDP/CTP (module M00052, complete in this genome)
1. UMP <=> UDP. ATP + UMP <=> ADP + UDP (R00158, EC 2.7.4.22). Catalysed by uridylate kinase: pyrH (DAETH_13450).
2. UDP <=> UTP. ATP + UDP <=> ADP + UTP (R00156, EC 2.7.4.6). Catalysed by nucleoside-diphosphate kinase: ndk.
3. UTP <=> CTP. ATP + UTP + Ammonia <=> ADP + Orthophosphate + CTP (R00571, EC 6.3.4.2). Catalysed by CTP synthase: pyrG (DAETH_12230). Alternatively: ATP + UTP + L-Glutamine + H2O <=> ADP + Orthophosphate + CTP + L-Glutamate (R00573, EC 6.3.4.2). Catalysed by CTP synthase: pyrG.
4. CTP <=> CDP. ATP + CDP <=> ADP + CTP (R00570, EC 2.7.4.6). Catalysed by nucleoside-diphosphate kinase: ndk.

## Citrate cycle, second carbon oxidation, 2-oxoglutarate => oxaloacetate (module M00011, complete in this genome)
1. 2-Oxoglutarate + Enzyme N6-(lipoyl)lysine => [Dihydrolipoyllysine-residue succinyltransferase] S-succinyldihydrolipoyllysine. 2-Oxoglutarate + Thiamin diphosphate <=> 3-Carboxy-1-hydroxypropyl-ThPP + CO2 (R00621, EC 1.2.4.2). Catalysed by 2-oxoglutarate dehydrogenase E1 component: sucA (DAETH_30560). Then: 3-Carboxy-1-hydroxypropyl-ThPP + Enzyme N6-(lipoyl)lysine <=> [Dihydrolipoyllysine-residue succinyltransferase] S-succinyldihydrolipoyllysine + Thiamin diphosphate (R03316, EC 1.2.4.2). Catalysed by 2-oxoglutarate dehydrogenase E1 component: sucA. Alternatively: 2-Oxoglutarate + Enzyme N6-(lipoyl)lysine <=> [Dihydrolipoyllysine-residue succinyltransferase] S-succinyldihydrolipoyllysine + CO2 (R01700, EC 1.2.4.2). Catalysed by 2-oxoglutarate dehydrogenase E1 component: sucA.
2. [Dihydrolipoyllysine-residue succinyltransferase] S-succinyldihydrolipoyllysine => Succinyl-CoA + Enzyme N6-(dihydrolipoyl)lysine. Succinyl-CoA + Enzyme N6-(dihydrolipoyl)lysine <=> CoA + [Dihydrolipoyllysine-residue succinyltransferase] S-succinyldihydrolipoyllysine (R02570, EC 2.3.1.61). Catalysed by 2-oxoglutarate dehydrogenase E2 component (dihydrolipoamide succinyltransferase): DAETH_30570.
3. Enzyme N6-(dihydrolipoyl)lysine <=> Enzyme N6-(lipoyl)lysine. Enzyme N6-(dihydrolipoyl)lysine + NAD+ <=> Enzyme N6-(lipoyl)lysine + NADH + H+ (R07618, EC 1.8.1.4). Catalysed by dihydrolipoyl dehydrogenase: DAETH_01060, DAETH_03290.
4. Succinyl-CoA <=> Succinate. ATP + Succinate + CoA <=> ADP + Orthophosphate + Succinyl-CoA (R00405, EC 6.2.1.5). Catalysed by succinyl-CoA synthetase alpha subunit: DAETH_16090; succinyl-CoA synthetase beta subunit: sucC (DAETH_16100).
5. Succinate <=> Fumarate. Quinone + Succinate <=> Hydroquinone + Fumarate (R02164, EC 1.3.5.1). Catalysed by succinate dehydrogenase flavoprotein subunit: DAETH_19200; succinate dehydrogenase iron-sulfur subunit: sdhB (DAETH_19210).
6. Fumarate <=> (S)-Malate. (S)-Malate <=> Fumarate + H2O (R01082, EC 4.2.1.2). Catalysed by fumarate hydratase, class II: fumC (DAETH_32110).
7. (S)-Malate <=> Oxaloacetate. Reaction R00342 (mdh), as in step 6 of module M00012.

## Lysine biosynthesis, 2-oxoglutarate => 2-oxoadipate (module M00433, complete in this genome)
1. 2-Oxoglutarate + Acetyl-CoA <=> (R)-2-Hydroxybutane-1,2,4-tricarboxylate. Acetyl-CoA + H2O + 2-Oxoglutarate <=> (R)-2-Hydroxybutane-1,2,4-tricarboxylate + CoA (R00271, EC 2.3.3.14). Catalysed by homocitrate synthase: DAETH_17180.
2. (R)-2-Hydroxybutane-1,2,4-tricarboxylate <=> (Z)-But-1-ene-1,2,4-tricarboxylate. (R)-2-Hydroxybutane-1,2,4-tricarboxylate <=> (Z)-But-1-ene-1,2,4-tricarboxylate + H2O (R03444, EC 4.2.1.114). Catalysed by methanogen homoaconitase large subunit: leuC1 (DAETH_14730); methanogen homoaconitase small subunit: leuD1 (DAETH_14760).
3. (Z)-But-1-ene-1,2,4-tricarboxylate <=> Homoisocitrate. Homoisocitrate <=> (Z)-But-1-ene-1,2,4-tricarboxylate + H2O (R04371, EC 4.2.1.114). Catalysed by methanogen homoaconitase large subunit: leuC1; methanogen homoaconitase small subunit: leuD1.
* Alternative to steps 2-3: (R)-2-Hydroxybutane-1,2,4-tricarboxylate <=> Homoisocitrate (R09720, EC 4.2.1.114). Catalysed by methanogen homoaconitase large subunit: leuC1; methanogen homoaconitase small subunit: leuD1.
4. Homoisocitrate <=> 2-Oxoadipate. Homoisocitrate + NAD+ <=> 2-Oxoadipate + CO2 + NADH + H+ (R01934, EC 1.1.1.87). Catalysed by homoisocitrate dehydrogenase: DAETH_21930.

## Coenzyme A biosynthesis, pantothenate => CoA (module M00120, complete in this genome)
1. Pantothenate <=> D-4'-Phosphopantothenate. ATP + Pantothenate <=> ADP + D-4'-Phosphopantothenate (R03018, EC 2.7.1.33). Catalysed by type III pantothenate kinase: coaX (DAETH_08840).
2. D-4'-Phosphopantothenate <=> (R)-4'-Phosphopantothenoyl-L-cysteine. CTP + D-4'-Phosphopantothenate + L-Cysteine <=> CMP + Diphosphate + (R)-4'-Phosphopantothenoyl-L-cysteine (R04231, EC 6.3.2.5). Catalysed by phosphopantothenoylcysteine decarboxylase / phosphopantothenate---cysteine ligase: DAETH_02470.
3. (R)-4'-Phosphopantothenoyl-L-cysteine <=> Pantetheine 4'-phosphate. (R)-4'-Phosphopantothenoyl-L-cysteine <=> Pantetheine 4'-phosphate + CO2 (R03269, EC 4.1.1.36). Catalysed by phosphopantothenoylcysteine decarboxylase / phosphopantothenate---cysteine ligase: DAETH_02470.
4. Pantetheine 4'-phosphate <=> Dephospho-CoA. ATP + Pantetheine 4'-phosphate <=> Diphosphate + Dephospho-CoA (R03035, EC 2.7.7.3). Catalysed by pantetheine-phosphate adenylyltransferase: coaD (DAETH_26140).
5. Dephospho-CoA <=> CoA. ATP + Dephospho-CoA <=> ADP + CoA (R00130, EC 2.7.1.24). Catalysed by dephospho-CoA kinase: coaE (DAETH_12250).

## Molybdenum cofactor biosynthesis, GTP => molybdenum cofactor (module M00880, complete in this genome)
1. GTP <=> (8S)-3',8-Cyclo-7,8-dihydroguanosine 5'-triphosphate. GTP + S-Adenosyl-L-methionine + Reduced acceptor <=> (8S)-3',8-Cyclo-7,8-dihydroguanosine 5'-triphosphate + 5'-Deoxyadenosine + L-Methionine + Acceptor (R09394, EC 4.1.99.22). Catalysed by GTP 3',8-cyclase: moaA (DAETH_29290).
2. (8S)-3',8-Cyclo-7,8-dihydroguanosine 5'-triphosphate <=> Precursor Z. (8S)-3',8-Cyclo-7,8-dihydroguanosine 5'-triphosphate + H2O <=> Precursor Z + Diphosphate (R11372, EC 4.6.1.17). Catalysed by cyclic pyranopterin monophosphate synthase: moaC (DAETH_00890).
3. Precursor Z <=> Molybdopterin. Precursor Z + 2 Thiocarboxy-[sulfur-carrier protein] <=> Molybdopterin + 2 Sulfur-carrier protein (R09395, EC 2.8.1.12). Catalysed by MoaE-MoaD fusion protein: moaD (DAETH_02060).
4. Molybdopterin <=> Adenylated molybdopterin. ATP + Molybdopterin <=> Diphosphate + Adenylated molybdopterin (R09726, EC 2.7.7.75). Catalysed by molybdopterin adenylyltransferase: DAETH_07960.
5. Adenylated molybdopterin <=> Molybdoenzyme molybdenum cofactor. Adenylated molybdopterin + Molybdate <=> Molybdoenzyme molybdenum cofactor + AMP + H2O (R09735, EC 2.10.1.1). Catalysed by molybdopterin molybdotransferase: DAETH_08330.

## Adenine ribonucleotide biosynthesis, IMP => ADP,ATP (module M00049, complete in this genome)
1. IMP <=> N6-(1,2-Dicarboxyethyl)-AMP. GTP + IMP + L-Aspartate <=> GDP + Orthophosphate + N6-(1,2-Dicarboxyethyl)-AMP (R01135, EC 6.3.4.4). Catalysed by adenylosuccinate synthase: purA (DAETH_06060).
2. N6-(1,2-Dicarboxyethyl)-AMP <=> AMP. N6-(1,2-Dicarboxyethyl)-AMP <=> Fumarate + AMP (R01083, EC 4.3.2.2). Catalysed by adenylosuccinate lyase: purB.
3. AMP <=> ADP. ATP + AMP <=> 2 ADP (R00127, EC 2.7.4.3). Catalysed by adenylate kinase: adk (DAETH_03970).
4. ADP <=> ATP. ATP + NDP <=> ADP + Nucleoside triphosphate (R00331, EC 2.7.4.6). Catalysed by nucleoside-diphosphate kinase: ndk.

## Assimilatory sulfate reduction, sulfate => H2S (module M00176, complete in this genome)
1. Sulfate <=> Adenylyl sulfate. ATP + Sulfate <=> Diphosphate + Adenylyl sulfate (R00529, EC 2.7.7.4). Catalysed by sulfate adenylyltransferase: sat (DAETH_22760).
2. Adenylyl sulfate <=> 3'-Phosphoadenylyl sulfate. ATP + Adenylyl sulfate <=> ADP + 3'-Phosphoadenylyl sulfate (R00509, EC 2.7.1.25). Catalysed by adenylylsulfate kinase: cysC (DAETH_22740).
3. 3'-Phosphoadenylyl sulfate <=> Sulfite. Thioredoxin + 3'-Phosphoadenylyl sulfate <=> Thioredoxin disulfide + Sulfite + Adenosine 3',5'-bisphosphate (R02021, EC 1.8.4.8). Catalysed by phosphoadenosine phosphosulfate reductase: cysH (DAETH_22750).
4. Sulfite <=> Hydrogen sulfide. Hydrogen sulfide + 6 Oxidized ferredoxin + 3 H2O <=> Sulfite + 6 Reduced ferredoxin + 6 H+ (R00859, EC 1.8.7.1). Catalysed by sulfite reductase (ferredoxin): DAETH_22730.

## Glycine cleavage system (module M00621, complete in this genome)
1. Glycine + Lipoylprotein <=> [Protein]-S8-aminomethyldihydrolipoyllysine + CO2 (R03425, EC 1.4.4.2). Catalysed by glycine cleavage system P protein (glycine dehydrogenase): gcvP (DAETH_28070).
2. [Protein]-S8-aminomethyldihydrolipoyllysine + Tetrahydrofolate <=> Dihydrolipoylprotein + 5,10-Methylenetetrahydrofolate + Ammonia (R04125, EC 2.1.2.10). Catalysed by glycine cleavage system T protein (aminomethyltransferase): DAETH_28050.
3. Dihydrolipoylprotein <=> Lipoylprotein. Dihydrolipoylprotein + NAD+ <=> Lipoylprotein + NADH + H+ (R03815, EC 1.8.1.4). Catalysed by dihydrolipoyl dehydrogenase: DAETH_01060, DAETH_03290.
4. From the substrate of step 2: Glycine + Tetrahydrofolate <=> Ammonia + 5,10-Methylenetetrahydrofolate. Glycine + Tetrahydrofolate + NAD+ <=> 5,10-Methylenetetrahydrofolate + Ammonia + CO2 + NADH + H+ (R01221, EC 1.4.1.27). Catalysed by glycine cleavage system P protein (glycine dehydrogenase): gcvP; dihydrolipoyl dehydrogenase: DAETH_01060, DAETH_03290; glycine cleavage system T protein (aminomethyltransferase): DAETH_28050; glycine cleavage system H protein: gcvH (DAETH_28060).

## Galactose degradation, Leloir pathway, galactose => alpha-D-glucose-1P (module M00632, complete in this genome)
1. D-Galactose <=> alpha-D-Galactose (R10619, EC 5.1.3.3). Catalysed by aldose 1-epimerase: DAETH_27980, galM (DAETH_32650).
2. alpha-D-Galactose <=> alpha-D-Galactose 1-phosphate. ATP + alpha-D-Galactose <=> ADP + alpha-D-Galactose 1-phosphate (R01092, EC 2.7.1.6). Catalysed by galactokinase: DAETH_34770.
3. alpha-D-Galactose 1-phosphate + UDP-glucose <=> UDP-alpha-D-galactose + D-Glucose 1-phosphate. UDP-glucose + alpha-D-Galactose 1-phosphate <=> D-Glucose 1-phosphate + UDP-alpha-D-galactose (R00955, EC 2.7.7.12). Catalysed by UDPglucose--hexose-1-phosphate uridylyltransferase: DAETH_06980.
4. UDP-alpha-D-galactose <=> UDP-glucose. UDP-glucose <=> UDP-alpha-D-galactose (R00291, EC 5.1.3.2). Catalysed by UDP-glucose 4-epimerase: galE (DAETH_00990), DAETH_34780.

## Leucine biosynthesis, 2-oxoisovalerate => 2-oxoisocaproate (module M00432, complete in this genome)
1. 3-Methyl-2-oxobutanoic acid + Acetyl-CoA <=> alpha-Isopropylmalate. alpha-Isopropylmalate + CoA <=> Acetyl-CoA + 3-Methyl-2-oxobutanoic acid + H2O (R01213, EC 2.3.3.13). Catalysed by 2-isopropylmalate synthase: leuA (DAETH_08040).
2. alpha-Isopropylmalate => (2R,3S)-3-Isopropylmalate. alpha-Isopropylmalate <=> 2-Isopropylmaleate + H2O (R03968, EC 4.2.1.33). Catalysed by 3-isopropylmalate/(R)-2-methylmalate dehydratase large subunit: leuC2 (DAETH_13250); 3-isopropylmalate/(R)-2-methylmalate dehydratase small subunit: leuD2 (DAETH_13280). Then: (2R,3S)-3-Isopropylmalate <=> 2-Isopropylmaleate + H2O (R04001, EC 4.2.1.33). Catalysed by 3-isopropylmalate/(R)-2-methylmalate dehydratase large subunit: leuC2; 3-isopropylmalate/(R)-2-methylmalate dehydratase small subunit: leuD2.
3. (2R,3S)-3-Isopropylmalate <=> 4-Methyl-2-oxopentanoate. (2R,3S)-3-Isopropylmalate + NAD+ <=> (2S)-2-Isopropyl-3-oxosuccinate + NADH + H+ (R04426, EC 1.1.1.85). Catalysed by 3-isopropylmalate dehydrogenase: leuB_1 (DAETH_13290). Then: 4-Methyl-2-oxopentanoate + CO2 <=> (2S)-2-Isopropyl-3-oxosuccinate (R01652). Non-enzymatic.

## Fatty acid biosynthesis, initiation (module M00082, complete in this genome)
1. Acetyl-CoA <=> Malonyl-CoA. ATP + Acetyl-CoA + HCO3- <=> ADP + Orthophosphate + Malonyl-CoA (R00742, EC 6.4.1.2). Catalysed by acetyl-CoA carboxylase, biotin carboxylase subunit: DAETH_08610; acetyl-CoA carboxylase carboxyl transferase subunit alpha: accA (DAETH_05380); acetyl-CoA carboxylase carboxyl transferase subunit beta: accD (DAETH_05370); acetyl-CoA carboxylase biotin carboxyl carrier protein: DAETH_08620.
2. Malonyl-CoA <=> Malonyl-[acyl-carrier protein]. Malonyl-CoA + Acyl-carrier protein <=> CoA + Malonyl-[acyl-carrier protein] (R01626, EC 2.3.1.39). Catalysed by [acyl-carrier-protein] S-malonyltransferase: DAETH_28480.
3. From the substrate of step 1: Acetyl-CoA <=> Acetyl-[acyl-carrier protein]. Reaction R01624.
4. Acetyl-[acyl-carrier protein] + Malonyl-[acyl-carrier protein] <=> Acetoacetyl-[acp]. Reaction R04355 (DAETH_28440), as in step 1 of module M00083.
* Alternative to steps 3-4: Acetyl-CoA + Malonyl-[acyl-carrier protein] <=> Acetoacetyl-[acp]. Acetyl-CoA + Malonyl-[acyl-carrier protein] <=> Acetoacetyl-[acp] + CoA + CO2 (R10707, EC 2.3.1.180). Catalysed by 3-oxoacyl-[acyl-carrier-protein] synthase III: fabH1 (DAETH_28490).

## dTDP-L-Rha biosynthesis, Glc-1P => dTDP-L-Rha (module M00793, complete in this genome)
1. D-Glucose 1-phosphate <=> dTDP-glucose. dTTP + D-Glucose 1-phosphate <=> Diphosphate + dTDP-glucose (R02328, EC 2.7.7.24). Catalysed by glucose-1-phosphate thymidylyltransferase: DAETH_00920.
2. dTDP-glucose <=> dTDP-4-oxo-6-deoxy-D-glucose. dTDP-glucose <=> dTDP-4-oxo-6-deoxy-D-glucose + H2O (R06513, EC 4.2.1.46). Catalysed by dTDP-glucose 4,6-dehydratase: DAETH_41180.
3. dTDP-4-oxo-6-deoxy-D-glucose <=> dTDP-4-dehydro-beta-L-rhamnose (R06514, EC 5.1.3.13). Catalysed by dTDP-4-dehydrorhamnose 3,5-epimerase: rfbC (DAETH_33680).
